One subsystem of Treponema_bryantii_NK4A124_[TrebryNK4A124_FD] (thh32/MiMiC2), a genome-scale metabolic model of Treponema bryantii NK4A124: 3 reactions and 2 genes.

reaction | equation | compartment | EC | gene rule | PMID
Acetate:CoA ligase (AMP-forming) | ATP + CoA + Acetate -> H+ + AMP + PPi + Acetyl-CoA | cytosol | 6.2.1.1 | scaffold00008_129241_127694 or scaffold00009_126757_125171 | -
ATP:acetate adenylyltransferase | ATP + Acetate -> PPi + Acetyl adenylate | cytosol | 6.2.1.1 | scaffold00008_129241_127694 or scaffold00009_126757_125171 | -
acetyl adenylate:CoA acetyltransferase | CoA + Acetyl adenylate -> H+ + AMP + Acetyl-CoA | cytosol | 6.2.1.1 | scaffold00008_129241_127694 or scaffold00009_126757_125171 | -

Subsystem: acetate conversion to acetyl-CoA